AGORA2 Enterococcus faecium E1392: Pentose and glucuronate interconversions
Organism: Enterococcus faecium E1392
12 reactions and 14 genes.

- L-arabinitol + Nicotinamide adenine dinucleotide phosphate ⇌ L-arabinose + proton + Nicotinamide adenine dinucleotide phosphate - reduced in the cytosol. L-arabinitol:NADP oxidoreductase (EC 1.1.1.21), encoded by OI1_RS07390. MetaNetX MNXR757.
- L-arabinose ⇌ L-Ribulose in the cytosol. L-arabinose isomerase (EC 5.3.1.4), encoded by OI1_RS19585. MetaNetX MNXR5440.
- D-glucuronate ⇌ D-Fructuronate in the cytosol. glucuronate isomerase (D-glucuronate) (EC 5.3.1.12), encoded by OI1_RS17600. MetaNetX MNXR2849.
- D-Mannonate + Nicotinamide adenine dinucleotide ⇌ D-Fructuronate + proton + Nicotinamide adenine dinucleotide - reduced in the cytosol. Mannonate oxidoreductase (EC 1.1.1.57), encoded by OI1_RS09170. MetaNetX MNXR3421.
- D-Galacturonate ⇌ D-Tagaturonate in the cytosol. glucuronate isomerase (D-galacturonate) (EC 5.3.1.12), encoded by OI1_RS17600. MetaNetX MNXR84894.
- D-Altronate + Nicotinamide adenine dinucleotide ⇌ proton + Nicotinamide adenine dinucleotide - reduced + D-Tagaturonate in the cytosol. tagaturonate reductase (EC 1.1.1.58), encoded by OI1_RS17590. MetaNetX MNXR4977.
- D-Mannonate → 2-Dehydro-3-deoxy-D-gluconate + Water in the cytosol. D-mannonate hydrolyase (EC 4.2.1.8), encoded by OI1_RS09165 or OI1_RS09400. MetaNetX MNXR3617.
- 2-Dehydro-3-deoxy-D-gluconate + ATP → 2-Dehydro-3-deoxy-D-gluconate 6-phosphate + ADP + proton in the cytosol. 2-dehydro-3-deoxygluconokinase (EC 2.7.1.178, 2.7.1.45), encoded by OI1_RS14285.
- L-Ribulose 5-phosphate ⇌ L-Xylulose 5-phosphate in the cytosol. L-ribulose-5-phosphate 3-epimerase (EC 5.1.3.22, 5.-.-.-), encoded by 1138894.3.2022_38.peg or 1138894.3.2786_38.peg. MetaNetX MNXR5347.
- L-Ribulose 5-phosphate ⇌ D-xylulose 5-phosphate(2-) in the cytosol. L-ribulose-phosphate 4-epimerase (EC 5.1.3.4), encoded by OI1_RS19590 or OI1_RS07245. MetaNetX MNXR4588.
- ATP + L-xylulose ⇌ ADP + proton + L-Xylulose 1-phosphate in the cytosol. Rhamnulokinase (EC 2.7.1.5), encoded by OI1_RS14320. MetaNetX MNXR73818.
- Water + 2 Nicotinamide adenine dinucleotide + UDPglucose ⇌ 3 proton + 2 Nicotinamide adenine dinucleotide - reduced + UDP-D-glucuronate in the cytosol. UDPglucoseNAD+ oxidoreductase (EC 1.1.1.22), encoded by OI1_RS22710. MetaNetX MNXR70030.